# Biotin metabolism - Vibrio cholerae O1 M66-2
KEGG pathway vcm00780
Organism: Vibrio cholerae O1 M66-2 (Prokaryotes > Bacteria > other Gammaproteobacteria > Vibrio)
Projected from a reference pathway through KEGG orthologs, so not all of it need apply to this organism.
Class: Metabolism > Metabolism of cofactors and vitamins

Biotin (vitamin H or vitamin B7) is the essential cofactor of biotin-dependent carboxylases, such as pyruvate carboxylase and acetyl-CoA carboxylase. Mammals cannot synthesize biotin, while in bacteria, fungi, and plants it is synthesized from pimelate thioester through different pathways. In E. coli and many organisms, pimelate thioester is derived from malonyl-ACP. The pathway starts with the methylation to malonyl-ACP methyl ester, followed by the fatty acid chain elongation cycle to form pimeloyl-ACP methyl ester, which is then demethylated to form pimeloyl-ACP. Pimeloyl-ACP is converted to biotin through the final four steps in the biotin bicyclic ring assembly, which are conserved among biotin-producing organisms. In B. subtilis, biotin is derived from pimeloyl-ACP formed by oxidative cleavage of long-chain acyl-ACPs. Some bacteria synthesize biotin from pimeloyl-CoA derived from pimelate. Biotin is covalently attached to biotin-dependent carboxylase by biotin protein ligase, also known as holocarboxylase synthase in mammals, to form an active holocarboxylase. After degradation of the biotinylated carboxylase into biocytin, it is further degraded by biotinidase to release free biotin, which is recycled in holocarboxylase synthesis. Biotin is catabolized by beta-oxidation of the valeric acid side chain or oxidation of sulfur in the heterocyclic ring.

Biotin biosynthesis, pimeloyl-ACP/CoA => biotin (module M00123, complete in this genome)
1. Pimeloyl-[acyl-carrier protein] => 8-Amino-7-oxononanoate. Pimeloyl-[acyl-carrier protein] + L-Alanine <=> 8-Amino-7-oxononanoate + Acyl-carrier protein + CO2 (R10124, EC 2.3.1.47). Catalysed by 8-amino-7-oxononanoate synthase: bioF (VCM66_1069).
2. New starting compound: Pimeloyl-CoA => 8-Amino-7-oxononanoate. Pimeloyl-CoA + L-Alanine <=> 8-Amino-7-oxononanoate + CoA + CO2 (R03210, EC 2.3.1.47). Catalysed by 8-amino-7-oxononanoate synthase: bioF.
3. 8-Amino-7-oxononanoate => 7,8-Diaminononanoate. S-Adenosyl-L-methionine + 8-Amino-7-oxononanoate <=> S-Adenosyl-4-methylthio-2-oxobutanoate + 7,8-Diaminononanoate (R03231, EC 2.6.1.62). Catalysed by adenosylmethionine---8-amino-7-oxononanoate aminotransferase: bioA (VCM66_1067).
4. 7,8-Diaminononanoate => Dethiobiotin. ATP + 7,8-Diaminononanoate + CO2 <=> ADP + Orthophosphate + Dethiobiotin (R03182, EC 6.3.3.3). Catalysed by dethiobiotin synthetase: bioD (VCM66_1071).
5. Dethiobiotin => Biotin. Dethiobiotin + Sulfur donor + 2 S-Adenosyl-L-methionine + 2 e- + 2 H+ <=> Biotin + 2 L-Methionine + 2 5'-Deoxyadenosine (R01078, EC 2.8.1.6). Catalysed by biotin synthase: bioB (VCM66_1068).

Pimeloyl-ACP biosynthesis, BioC-BioH pathway, malonyl-ACP => pimeloyl-ACP (module M00572, partly present)
1. Malonyl-[acyl-carrier protein] => Malonyl-[acp] methyl ester. S-Adenosyl-L-methionine + Malonyl-[acyl-carrier protein] <=> S-Adenosyl-L-homocysteine + Malonyl-[acp] methyl ester (R09543, EC 2.1.1.197). Catalysed by malonyl-CoA O-methyltransferase: bioC (VCM66_1070).
2. Malonyl-[acp] methyl ester => 3-Ketoglutaryl-[acp] methyl ester. Malonyl-[acp] methyl ester + Malonyl-[acyl-carrier protein] <=> 3-Ketoglutaryl-[acp] methyl ester + CO2 + Acyl-carrier protein (R10115, EC 2.3.1.179, 2.3.1.41). Catalysed by 3-oxoacyl-[acyl-carrier-protein] synthase I: fabB (VCM66_2032); 3-oxoacyl-[acyl-carrier-protein] synthase II: fabF (VCM66_1943).
3. 3-Ketoglutaryl-[acp] methyl ester => 3-Hydroxyglutaryl-[acp] methyl ester. 3-Ketoglutaryl-[acp] methyl ester + NADPH + H+ <=> 3-Hydroxyglutaryl-[acp] methyl ester + NADP+ (R10116, EC 1.1.1.100). Catalysed by 3-oxoacyl-[acyl-carrier protein] reductase: fabG (VCM66_1945).
4. 3-Hydroxyglutaryl-[acp] methyl ester => Enoylglutaryl-[acp] methyl ester. 3-Hydroxyglutaryl-[acp] methyl ester <=> Enoylglutaryl-[acp] methyl ester + H2O (R10117, EC 4.2.1.59). Catalysed by 3-hydroxyacyl-[acyl-carrier-protein] dehydratase: fabZ (VCM66_2172).
5. Enoylglutaryl-[acp] methyl ester => Glutaryl-[acp] methyl ester. Reaction R10118. No gene is listed for this step.
6. Glutaryl-[acp] methyl ester => 3-Ketopimeloyl-[acp] methyl ester. Glutaryl-[acp] methyl ester + Malonyl-[acyl-carrier protein] <=> 3-Ketopimeloyl-[acp] methyl ester + CO2 + Acyl-carrier protein (R10119, EC 2.3.1.179, 2.3.1.41). Catalysed by 3-oxoacyl-[acyl-carrier-protein] synthase I: fabB; 3-oxoacyl-[acyl-carrier-protein] synthase II: fabF.
7. 3-Ketopimeloyl-[acp] methyl ester => 3-Hydroxypimeloyl-[acp] methyl ester. 3-Ketopimeloyl-[acp] methyl ester + NADPH + H+ <=> 3-Hydroxypimeloyl-[acp] methyl ester + NADP+ (R10120, EC 1.1.1.100). Catalysed by 3-oxoacyl-[acyl-carrier protein] reductase: fabG.
8. 3-Hydroxypimeloyl-[acp] methyl ester => Enoylpimeloyl-[acp] methyl ester. 3-Hydroxypimeloyl-[acp] methyl ester <=> Enoylpimeloyl-[acp] methyl ester + H2O (R10121, EC 4.2.1.59). Catalysed by 3-hydroxyacyl-[acyl-carrier-protein] dehydratase: fabZ.
9. Enoylpimeloyl-[acp] methyl ester => Pimeloyl-[acyl-carrier protein] methyl ester. Reaction R10122. No gene is listed for this step.
10. Pimeloyl-[acyl-carrier protein] methyl ester => Pimeloyl-[acyl-carrier protein]. Pimeloyl-[acyl-carrier protein] methyl ester + H2O <=> Pimeloyl-[acyl-carrier protein] + Methanol (R09725, EC 3.1.1.85). Catalysed by pimeloyl-[acyl-carrier protein] methyl ester esterase: bioH (VCM66_2638).

Further reactions
- 8-Amino-7-(carboxyamino)nonanoate => Dethiobiotin. 8-Amino-7-(carboxyamino)nonanoate + ATP <=> Dethiobiotin + ADP + Orthophosphate (R12934, EC 6.3.3.3). Catalysed by dethiobiotin synthetase: bioD.
- Biotin => Biotinyl-5'-AMP. ATP + Biotin <=> Diphosphate + Biotinyl-5'-AMP (R01074, EC 6.3.4.15). Catalysed by BirA family transcriptional regulator, biotin operon repressor / biotin---[acetyl-CoA-carboxylase] ligase: birA (VCM66_0303).
- Biotinyl-5'-AMP => Holo-[carboxylase]. Biotinyl-5'-AMP + Apo-[carboxylase] <=> AMP + Holo-[carboxylase] (R05145, EC 6.3.4.15). Catalysed by BirA family transcriptional regulator, biotin operon repressor / biotin---[acetyl-CoA-carboxylase] ligase: birA.

Compounds on the reference map, across all species
L-Lysine; Urea; Biotin; 7,8-Diaminononanoate; Pimeloyl-CoA; 8-Amino-7-oxononanoate; Malonyl-[acyl-carrier protein]; Biotinyl-CoA; Dethiobiotin; Pimelate; Biocytin; Biotinyl-5'-AMP; Holo-[carboxylase]; Malonyl-[acp] methyl ester; Pimeloyl-[acyl-carrier protein]; Pimeloyl-[acyl-carrier protein] methyl ester; 3-Ketoglutaryl-[acp] methyl ester; 3-Hydroxyglutaryl-[acp] methyl ester; Enoylglutaryl-[acp] methyl ester; Glutaryl-[acp] methyl ester; 3-Ketopimeloyl-[acp] methyl ester; 3-Hydroxypimeloyl-[acp] methyl ester; Enoylpimeloyl-[acp] methyl ester; Bisnorbiotin; Tetranorbiotin; Biotin sulfoxide; Biotin sulfone; Long-chain acyl-[acyl-carrier protein]; 8-Amino-7-(carboxyamino)nonanoate

Modules complete in this genome
- Biotin biosynthesis, pimeloyl-ACP/CoA => biotin (M00123)

Related pathways
- Fatty acid biosynthesis; Lysine degradation
